A KEGG organism pathway
Organism: Rhizobium sp. ACO-34A (Prokaryotes > Bacteria > Alphaproteobacteria > Rhizobium)
The steps and any description are KEGG's general ones. This genome's genes are matched to them by orthology.
Only part of this genome's gene assignments is listed here.

## Genes
  ACO34A_19815: glycosyl transferase family 1 [K13657; EC 2.4.1.252]

Name of this pathway: Exopolysaccharide biosynthesis - Rhizobium sp. ACO-34A
KEGG pathway rhia00543
Class: Metabolism > Glycan biosynthesis and metabolism

Extracellular polysaccharides or exopolysaccharides (EPS) are diverse macromolecules synthesized by microorganisms and secreted into the surrounding environment. Major parts of biofilms for bacterial communities are formed by exopolysaccharides, such as colonic acid, alginate, Psl polysaccharide, poly-N-acetyl-glucosamine and vibrio polysaccharide. Other examples of EPSs include amylovoran and stewartan in plant-pathogenic bacteria, as well as industrially used xanthan.
